Cardiolipin Biosynthesis CL(20:4(5Z,8Z,11Z,14Z)/16:1(9Z)/14:0/20:5(5Z,8Z,11Z,14Z,17Z)) (SMP0688718)

Organism: Rattus norvegicus
Category: Metabolite Pathway / Metabolic
Propagated by homology from SM

Summary:
Cardiolipin (CL) is an important component of the inner mitochondrial membrane where it constitutes about 20% of the total lipid composition. It is essential for the optimal function of numerous enzymes that are involved in mitochondrial energy metabolism (Wikipedia). Cardiolipin biosynthesis occurs mainly in the mitochondria, but there also exists an alternative synthesis route for CDP-diacylglycerol that takes place in the endoplasmic reticulum. This second route may supplement this pathway. All membrane-localized enzymes are coloured dark green in the image. First, dihydroxyacetone phosphate (or glycerone phosphate) from glycolysis is used by the cytosolic enzyme glycerol-3-phosphate dehydrogenase [NAD(+)] to synthesize sn-glycerol 3-phosphate. Second, the mitochondrial outer membrane enzyme glycerol-3-phosphate acyltransferase esterifies an acyl-group to the sn-1 position of sn-glycerol 3-phosphate to form 1-acyl-sn-glycerol 3-phosphate (lysophosphatidic acid or LPA). Third, the enzyme 1-acyl-sn-glycerol-3-phosphate acyltransferase converts LPA into phosphatidic acid (PA or 1,2-diacyl-sn-glycerol 3-phosphate) by esterifying an acyl-group to the sn-2 position of the glycerol backbone. PA is then transferred to the inner mitochondrial membrane to continue cardiolipin synthesis. Fourth, magnesium-dependent phosphatidate cytidylyltransferase catalyzes the conversion of PA into CDP-diacylglycerol. Fifth, CDP-diacylglycerol--glycerol-3-phosphate 3-phosphatidyltransferase synthesizes phosphatidylglycerophosphate (PGP). Sixth, phosphatidylglycerophosphatase and protein-tyrosine phosphatase dephosphorylates PGP to form phosphatidylglycerol (PG). Last, cardiolipin synthase catalyzes the synthesis of cardiolipin by transferring a phosphatidyl group from a second CDP-diacylglycerol to PG. It requires a divalent metal cation cofactor.

References:
PMID 15057822, PMID 22673903, PMID 15489334, PMID 15632090